One subsystem of Nostoc-punctiforme (paromita98/RECONSTRUCTION-OF-GENOME-SCALE-METABOLIC-MODEL), a genome-scale metabolic model of Nostoc punctiforme: 7 reactions and 3 genes.

1. Formate:NADP+ oxidoreductase, EC 1.17.1.10
   NADP + Formate → CO2 + NADPH  (cytosol)
   Genes: NC_010628_1_1878979_1876748

2. Formate:tetrahydrofolate ligase (ADP-forming), EC 6.3.4.3
   ATP + Formate + Tetrahydrofolate → Phosphate + ADP + 10-Formyltetrahydrofolate  (cytosol)

3. 5,10-Methenyltetrahydrofolate 5-hydrolase(decyclizing), EC 3.5.4.9
   H2O + 5-10-Methenyltetrahydrofolate ⇌ H+ + 10-Formyltetrahydrofolate  (cytosol)
   Genes: NC_010628_1_4753474_4754331

4. 5,10-methylenetetrahydrofolate:NADP+ oxidoreductase, EC 1.5.1.5
   NADP + 5-10-Methylenetetrahydrofolate ⇌ NADPH + 5-10-Methenyltetrahydrofolate  (cytosol)
   Genes: NC_010628_1_4753474_4754331

5. carbon monoxide dehydrogenase/acetyl-CoA synthase (CODH/ACS), EC 1.2.7.4
   H+ + Acetyl-CoA + H4MPT → CoA + CO + 5-Methyl-H4MPT  (cytosol) Closed in the default model.

6. carbon-monoxide,water:ferredoxin oxidoreductase, EC 1.2.7.4
   H2O + CO + 2 Oxidizedferredoxin ⇌ 3 H+ + CO2 + 2 Reducedferredoxin  (cytosol)

7. 5-methyltetrahydrofolate:ferredoxin oxidoreductase, EC 1.5.7.1
   2 H+ + 5-10-Methylenetetrahydrofolate + 2 Reducedferredoxin → 5-Methyltetrahydrofolate + 2 Oxidizedferredoxin  (cytosol)
   Genes: NC_010628_1_6278578_6277703

Subsystem: reductive acetyl coenzyme A pathway I (homoacetogenic bacteria)